KBase model GCF_000196735.1: beta-Alanine metabolism
Organism: Bacillus amyloliquefaciens DSM 7 = ATCC 23350
5 reactions and 9 genes.
The model file names no subsystems; reactions are grouped by the subsystem or pathway that their identifiers have in BiGG, VMH, KEGG or MetaCyc, so a group may be only a fragment of its pathway.

1. 3-Oxopropanoate:NAD+ oxidoreductase (decarboxylating, CoA-acetylating), EC 1.2.1.18, 1.2.1.27
   NAD + CoA + 3-Oxopropanoate <=> NADH + CO2 + Acetyl-CoA  (cytosol)
   Genes: BAMF_RS39745
   KEGG R00705

2. 3-Hydroxypropionyl-CoA hydro-lyase, EC 4.2.1.116, 4.2.1.17
   3-Hydroxypropanoyl-CoA <=> H2O + Acrylyl-CoA  (cytosol)
   Genes: BAMF_RS29565 and BAMF_RS33905 and BAMF_RS26035
   KEGG R03045

3. L-aspartate 1-carboxy-lyase (beta-alanine-forming), EC 4.1.1.11, 4.1.1.15
   L-Aspartate + H+ => CO2 + beta-Alanine  (cytosol)
   Genes: BAMF_RS31355
   KEGG R00489

4. 3-aminopropanal:NAD+ oxidoreductase, EC 1.2.1.-, 1.2.1.19, 1.2.1.3
   NADH + 2 H+ + beta-Alanine <=> H2O + NAD + 3-Aminopropanal  (cytosol)
   Genes: BAMF_RS30690 and BAMF_RS24040 and BAMF_RS39795
   KEGG R00904

5. (R)-Pantoate:beta-alanine ligase (AMP-forming), EC 6.3.2.1
   ATP + beta-Alanine + Pantoate => PPi + AMP + 2 H+ + PAN  (cytosol)
   Genes: BAMF_RS31360
   KEGG R02473